A KEGG organism pathway
Organism: Porphyrobacter sp. YT40 (Prokaryotes > Bacteria > Alphaproteobacteria > Porphyrobacter)
Genes are placed on KEGG's reference pathway by orthology. The organism may not use every step.

Genes
secY (E2E27_09585): preprotein translocase subunit SecY [K03076]
secE (E2E27_01220): preprotein translocase subunit SecE [K03073]
secG (E2E27_11075): preprotein translocase subunit SecG [K03075]
secD (E2E27_13975): protein translocase subunit SecD [K03072]
secF (E2E27_13970): protein translocase subunit SecF [K03074]
yajC (E2E27_13980): preprotein translocase subunit YajC [K03210]
yidC (E2E27_00135): membrane protein insertase YidC [K03217]
secA (E2E27_13000): preprotein translocase subunit SecA [K03070; EC 7.4.2.8]
secB (E2E27_17610): protein-export chaperone SecB [K03071]
E2E27_10110: signal recognition particle protein [K03106; EC 3.6.5.4]
ffs (E2E27_13880): signal recognition particle sRNA small type [K01983]
ftsY (E2E27_13640): signal recognition particle-docking protein FtsY [K03110]
tatA (E2E27_15760): twin-arginine translocase TatA/TatE family subunit [K03116]
tatC (E2E27_15750): twin-arginine translocase subunit TatC [K03118]
lepB (E2E27_13255): signal peptidase I [K03100; EC 3.4.21.89]
lepB (E2E27_14540): signal peptidase I [K03100; EC 3.4.21.89]
lspA (E2E27_03625): signal peptidase II [K03101; EC 3.4.23.36]

The pathway described above: Protein export - Porphyrobacter sp. YT40
KEGG pathway pot03060
Class: Genetic Information Processing > Folding, sorting and degradation
